One subsystem of AGORA2 Escherichia coli O157 H str H 2687, a genome-scale metabolic model of Escherichia coli O157 H str H 2687, version 2.01: 569 reactions and 102 genes.

1. Demand for ATP, Cytosolic
   ATP + H2O → ADP + H+ + phosphate  (cytosol)

2. DNA replication
   → DNA replication  (cytosol)
   Genes: ECO2687_RS17980 and ECO2687_RS11060 and ECO2687_RS06505 and ECO2687_RS10505 and unknown gene and ECO2687_RS14725 and unknown gene and ECO2687_RS01500 and unknown gene and ECO2687_RS02575 and ECO2687_RS11075 and ECO2687_RS22630 and ECO2687_RS14795 and ECO2687_RS09890 and ECO2687_RS18840 and unknown gene and ECO2687_RS05205 and unknown gene and ECO2687_RS11065 and ECO2687_RS09190 and ECO2687_RS14575 and unknown genes

3. Protein biosynthesis
   → Protein biosynthesis  (cytosol)
   Genes: ECO2687_RS21530 and ECO2687_RS13350 and ECO2687_RS21535 and ECO2687_RS13465 and ECO2687_RS13175 and unknown gene and ECO2687_RS13440 and ECO2687_RS13415 and ECO2687_RS13550 and ECO2687_RS13515 and ECO2687_RS17515 and ECO2687_RS16395 and ECO2687_RS19420 and ECO2687_RS11055 and ECO2687_RS13385 and ECO2687_RS0123525 and ECO2687_RS13500 and ECO2687_RS13410 and ECO2687_RS13450 and ECO2687_RS17005 and ECO2687_RS08465 and ECO2687_RS21525 and ECO2687_RS13805 and ECO2687_RS23395 and ECO2687_RS13505 and ECO2687_RS06050 and ECO2687_RS13345 and (ECO2687_RS13490 or ECO2687_RS07525) and ECO2687_RS11965 and ECO2687_RS13455 and ECO2687_RS13430 and ECO2687_RS13995 and ECO2687_RS13445 and ECO2687_RS14580 and ECO2687_RS02625 and (ECO2687_RS07520 or ECO2687_RS09885) and ECO2687_RS09605 and ECO2687_RS09610 and ECO2687_RS09600 and unknown gene and ECO2687_RS14100 and ECO2687_RS13380 and ECO2687_RS13435 and ECO2687_RS11960 and ECO2687_RS13425 and ECO2687_RS18025 and ECO2687_RS08215 and ECO2687_RS11600 and ECO2687_RS21545 and ECO2687_RS20735 and ECO2687_RS22705 and ECO2687_RS22610 and ECO2687_RS13475 and unknown gene and ECO2687_RS13390 and unknown gene and ECO2687_RS13400 and ECO2687_RS08460 and ECO2687_RS03505 and ECO2687_RS13480 and (ECO2687_RS15460 or ECO2687_RS08830) and ECO2687_RS22130 and ECO2687_RS11595 and ECO2687_RS08470 and ECO2687_RS20785 and ECO2687_RS17020 and ECO2687_RS03685 and ECO2687_RS13405 and ECO2687_RS13420 and ECO2687_RS05195 and ECO2687_RS14000 and ECO2687_RS21540 and ECO2687_RS13800 and ECO2687_RS13470 and ECO2687_RS13460 and ECO2687_RS13495 and ECO2687_RS13395

4. RNA transcription
   → RNA transcription  (cytosol)
   Genes: ECO2687_RS14080 and ECO2687_RS09590 and ECO2687_RS18380 and unknown gene and ECO2687_RS14570 and ECO2687_RS13510 and ECO2687_RS09595 and ECO2687_RS17210 and unknown gene and ECO2687_RS11050 and ECO2687_RS14625 and ECO2687_RS17015 and unknown gene

Boundary reactions, cytosol, leaves the system: 4-Hydroxy-benzyl alcohol; 5-deoxyribose; 5-Methylthio-D-ribose; S-Adenosyl-4-methylthio-2-oxobutanoate; glycolaldehyde; Hydroquinone; Sodium; Biotin; 5-Deoxyadenosine; glycine betaine; KDO(2)-lipid IV(A) with laurate; [ThiS protein].

Boundary reactions, cytosol, both ways: 4,5-dihydroxy-2,3-pentanedione; Produced biomass; 5,6-Dimethylbenzimidazole; Sulfur; Thiocarboxy-[ThiS protein].

Boundary reactions, extracellular space, both ways: 1,5-Diaminopentane; 1-hydroxy S-ibuprofen; 1-hydroxy S-ibuprofen-glucuronide; 1-OH-midazolam-glucuronide; 1-OH-midazolam; 2-Dehydro-3-deoxy-D-gluconate; 2-Demethylmenaquinone 8; 2-hydroxy-atorvastatin-acid / ortho-hydroxy-atorvastatin acid; 2-hydroxy-atorvastatin-acyl-glucuronide; 2-hydroxy-atorvastatin-lactone / ortho-hydroxy-atorvastatin lactone; 2-hydroxy-atorvastatin-lactone-glucuronide; 2-hydroxy-S-ibuprofen; 2-hydroxy S-ibuprofen-glucuronide; 2-Oxobutanoate; 2-Hydroxycarbamazepine; 2-Hydroxy Carbamazepine Glucuronide; 2-Hydroxymetronidazole; 2-Hydroxymetronidazole Glucuronide; L-dopa; 3-hydroxy S-ibuprofen; 3-hydroxy S-ibuprofen-glucuronide; 3-methoxy-acetaminophen; 3-Hydroxycarbamazepine; 3-Hydroxy Carbamazepine Glucuronide; 3-Hydroxydesloratadine; 3-Hydroxydesloratadine Glucuronide; 3-Hydroxy N-Desethylamiodarone (3-Hydroxy_MDEA) (M8); 3-Hydroxy N-Desethylamiodarone Glucuronide (3-Hydroxy_MDEA_Glc) (M15); 3-Hydroxymorphinan; 3-Hydroxymorphinan O-Glucuronide; 4-Aminobutanoate; 4-Aminobenzoate; 4-Dehydroxytempol; 4-Dehydroxytempol 1-O-Glucuronide; 4-OH-midazolam-glucuronide; 4-Hydroxydiclofenac; 4-Hydroxydiclofenac Glucuronide; 4-Hydroxybenzyl Ketoprofen; 4-Hydroxybenzyl Ketoprofen Glucuronide; 4-Hydroxy Levamisole (M1); 4-Hydroxy Levamisole Glucuronide; 4-Hydroxymethamphetamine; 4-Hydroxymethamphetamine Glucuronide; 4-Hydroxypropanolol; 4-Hydroxypropranolol Glucuronide; 4-Hydroxytriazolam; 4-Hydroxy Triazolam Glucuronide; 4-Hydroxyvoriconazole; 4-Hydroxyvoriconazole Glucuronide; 4-OH-midazolam; 5-Aminosalicylic Acid (Mesalamine); 5-Fluorouracil; 5-Methyltetrahydrofolate; 5-Hydroxy-Sulfapyridine; 5-Hydroxy-Sulfapyridine-O-Glucuronide; 5-hydroxy-fluvastatin; 5-hydroxy-fluvastatin-glucuronide; 6-beta-OH-gliclazide; 6-beta-OH-gliclazide-glucuronide; 6-hydroxy-fluvastatin; 6-hydroxy-fluvastatin-glucuronide; 7-Aminoclonazepam; 7-beta-OH-gliclazide; 7-beta-OH-gliclazide-glucuronide; 7-Dehydrochenodeoxycholate; 3alpha,12alpha-Dihydroxy-7-oxo-5beta-cholanate; 7-hydroxy-Efavirenz; 7-hydroxy-Efavirenz Glucuronide; 8,14-Dihydroxyefavirenz; 8,14-Dihydroxyefavirenz Glucuronide; 8-hydroxy-Efavirenz; 8-hydroxy-Efavirenz Glucuronide; chenodeoxycholate; L-cysteate(1-); N-Hydroxylated Phenacetin; N-Hydroxylated Phenacetin Glucuronide; R-6-Hydroxywarfarin; R-6-Hydroxywarfarin Glucuronate; R-7-Hydroxywarfarin; R-7-Hydroxy Warfarin Glucuronate; R-8-Hydroxywarfarin; R-8-Hydroxywarfarin Glucuronate; S-4-Hydroxywarfarin; S-4-Hydroxywarfarin Glucuronate; S-6-Hydroxywarfarin; S-6-Hydroxywarfarin Glucuronate; Acetate; N-Acetyl-5-Aminosalicylic Acid; Acetyl 4-Aminobenzoylglycine; Acetyl 4-Aminobenzoylglycine Glucuronide; Acetaldehyde; N-acetyl-D-glucosamine; N-Acetylisoniazid; acetaminophen/ paracetamol; Acetaminophen Glucuronide; Acetaminophen glucuronide; N-acetylneuraminate; Adenosine; Adenosylcobalamin; 2-Oxoglutarate; D-alanine; L-alanine; L-alanyl-L-aspartate; L-alanyl-L-glutamine; L-alanyl-L-glutamate; L-alanylglycine; L-alanyl-L-histidine; L-alanyl-L-leucine; L-alanyl-L-threonine; Allantoin; 4-Hydroxyalprazolam; 4-Hydroxyalprazolam Glucuronide; Alpha-Hydroxyalprazolam; Alpha-Hydroxyalprazolam Glucuronide; Desmethylalfentanil (AM14); Desmethylalfentanil Glucuronide (AM14 Glucuronide); AM1c (cyclosporine); AM1c-glucuronide (cyclosporine); N-(4-Hydroxyphenyl)Propanamide (AM5); N-(4-Hydroxyphenyl)Propanamide Glucuronide (AM5 Glucuronide); Desmethylnoralfentanil (AM6); Desmethylnoralfentanil Glucuronide (AM6 Glucuronide); Amiodarone; Carboxylamiodarone (M12); Carboxylamiodarone Glucuronide (M19); Amiodarone Glucuronide (M16); 4-Aminobenzoylglycine; 4-Aminobenzoylglycine Glucuronide; Oxidation Product Of M3 M6; Amantadine M6 Glucuronide; 7-Amino Nitrozepam; L-arabinose; Arbutin; L-arginine; L-asparagine; arsenite; arsenate; L-aspartate; atorvastatin-acid; atorvastatin-acyl-glucuronide / G2; atorvastatin-ether-glucuronide -G1; atorvastatin-lactone; atorvastatin-lactone-ether-glucuronide / G3; (Bis-(P-Hydroxyphenyl)-Pyridyl-2-Methane; Bis-(P-Hydroxy-Phenyl)-Pyridyl-2-Methane Glucuronide; BILR 355; BILR M10; BILR M12; BILR M14; BILR M15.

Boundary reactions, extracellular space, both ways: BILR M16; BILR M7; Bosentan; Bosentan Glucuronide; Biotin; butanesulfonate; benzoate; Benzoic Acid Glucuronide; Benzamide; calcium(2+); S-carboxy ibuprofen; S-carboxy ibuprofen glucuronide; Cob(I)alamin; Cob(II)alamin; Carbamazepine; Carbamazepine Glucuronide; Cadmium; CD6168; CD6168 Glucuronide; L-cysteinylglycine; Chloramphenicol; Chloramphenicol 3-Glucuronide; Choline; Cholate; Citrate; Chloride; Celecoxib; Carboxycelecoxib; Carboxycelecoxib Glucuronide; Celecoxib Glucuronide; Clopidogrel Carboxylic Acid; Clopidogrel Acyl-Beta-D-Glucuronide; Carbon dioxide; Co2+; L-Carnitine; cerivastatin-M1; cerivastatin-M23; cytosine; crotonobetaine; Cu2+; cerivastatin-M1-glucuronide; cerivastatin-M23-glucuronide; Cyanate; Cytidine; Clonazepam; Deaminated Amiodarone (M5); Deaminated Amiodarone Glucuronide (M14); 2-deoxyadenosine; Diclofenac; Diclofenac Acyl Glucuronide; Deoxycytidine; Di-N-Desethylamiodarone (DDEA); Di-N-Desethylamiodarone Glucuronide Conjugate (DDEA_Glc); Desmethylastemizole; Desmethylastemozole Glucuronide; Gemcitabine; 2,2-Difluorodeoxyuridine; Deoxyguanosine; 3-(2,3-Dihydroxyphenyl)propanoate; Digoxin; Digoxin 16-Glucuronide; Deoxyinosine; Deleobuvir; Deleobuvir Glucuronide; Dimethylamine; Dimethyl sulfide; Dimethyl sulfoxide; 5-O-Desmethyl Donepezil; 6-O-Desmethyldonepezil; Donepezil Metabolite M11; Donepezil Metabolite M12; Donepezil Metabolite M13; Donepezil Metabolite M14; Donepezil Metabolite M9; Etravarine Dihydroxylated (M4, M5, M6); Etravarine Dihydroxylated Glucuronide; Dihydroxyvoriconazole; Dihydroxyvoriconazole Glucuronide; Dopamine; 2-deoxy-D-ribose; Deoxyuridine; Dextrorphan; Dextrorphan O-Glucuronide; Efavirenz; Efavirenz Glucuronide; Eltrombopag; Eltrombopag Glucuronide (M2); Eltrombopag M3 (Glucuronide Conjugate); Eltrombopag M4 (Glucuronide Conjugate); Estradiol c; 17beta-estradiol 3-glucosiduronic acid; Estriol c; 16-Glucuronide-estriol; Estrone cytosol; estrone 3-glucosiduronic acid; Ethanolamine; ethanesulfonate; Ethanol; Ezetimibe; Ezetimibe Glucuronide; formaldehyde; 5-Fluorocytosine; Fe2+; Fe3+; Ferrichrome; Folate; Formate; D-Fructose; D-Fructuronate; L-Fucose 1-phosphate; Fumarate; fluvastatin; fluvstatin-glucuronide; des-isopropyl-dihydro-fluvastatin-tetranor; des-isopropyl-dihydro-fluvastatin-tetranor-glucuronide; D-Glucose 6-phosphate; D-Galactose; D-Galactarate; D-Galactonate; galactitol; D-Galacturonate; D-Glucosamine; gamma-butyrobetaine; glucuronide-conjugate of 3-methoxy-acetaminophen; D-glucose; D-gluconate; D-glucarate(2-); D-glucuronate; L-glutamine; Galantamine; Galantamine Glucuronide; L-glutamate; Glycine; Glycyl-L-asparagine; Glycyl-L-aspartate; glycine betaine; Glycerol; Glycerol 3-phosphate; Gly-Cys; Glycyl-L-glutamine; Glycyl-L-glutamate; Glycylleucine; Glycyl-L-methionine; Glycylphenylalanine; Glycylproline; Glycyl-L-tyrosine; Gemfibrozil; Gemfibrozil 1-O-Beta-Glucuronide; Gemfibrozil M1 (4-Ring Hydroxylated Metabolite); Gemfibrozil M2 (Benzyl Alcohol Metabolite).

Boundary reactions, extracellular space, both ways: Gemfibrozil M3 (Benzoic Acid Metabolite); M3 Glucuronide; M2 Glucuronide; M1 Glucuronide; Guanosine; glucuronide-thiomethyl-acetaminophen conjugate; proton; Hydrogen; Water; Hexadecanoate (n-C16:0); hexanesulfonate; Hg2+; L-histidine; Hesperetin; Hesperetin 3,7-Diglucuronide; Hesperetin 3-O-Glucuronide (Aglycone Of Hesperidin); Hesperetin 3-O-Sulfate; Hesperetin 3-O-Glucuronide 7-Sulfate; Hesperetin 7-O-Glucuronide (Aglycone Of Hesperidin); Hesperetin 7-O-Sulfate; Hesperetin 7-O-Glucuronide 3-Sulfate; Hypoxanthine; ibuprofen-S; ibuprofen acyl glucuronide; L-Idonate; L-isoleucine; Indomethacin; Indomethacin Glucuronide; indole-3-acetate; Indole; Inosine; Indinavir; Indanyl Glucuronide M1; Isethionic acid; Isoniazid; Isosorbide 5-Mononitrate; Isosorbide 5-Mononitrate 2-Beta-D-Glucuronide; potassium; Ketoprofen (2-(3-Benzoylphenyl)Propionic Acid); Ketoprofen Glucuronide; D-lactate; L-lactate; Lactulose; Lactose; L-leucine; Losartan-E3174/ losartan-M6; Losartan; Losartan-N1-glucuronide; Losartan-M4 (glucuronide derivative); Losartan-N2-glucuronide / Losartan-M7; L-lysine; L-malate; Maltose; Maltohexaose; maltotriose; D-Mannose; D-Mannose 6-phosphate; mannotriose (beta-1,4); Midazolam; Midazolam Glucuronide; Midazolam-Glucuronide; Melibiose; methanol; D-Methionine; L-methionine; L-methionyl-L-alanine; L-methionine-R-sulfoxide; L-Methionine Sulfoxide; magnesium; Misonidazole; Misonidazole Glucuronide; Mn2+; D-Mannitol; 3-(n-Morpholino)Propanesulfonic Acid; Menaquinone 7; Menaquinone 8; Morphine; Morphine 3-Glucuronide; Morphine 6-Glucuronide; methanesulfonate; Metronidazole; Metronidazole Beta-D-Glucuronide; Sodium; Nicotinate; Nicotinamide; Nitrosochloramphenicol; Ammonium; NMN; Nitrite; Nitrate; Nisoldipine (M5); Nisoldipine (M5) Glucuronide; Norverapamil; Norverapamil Glucuronide; Nitrazepam, Benzalin, Neozepam; O2; octadecanoate (n-C18:0); O-Desmethylepigalantamine; O-Desmethylepigalantamine Glucuronide; O-Desmethylgalantamine; O-Desmethylgalantamine Glucuronide; Etravarine Monohydroxylated (M1, M2, M3); Etravarine Monohydroxylated Glucuronide (M7); P-Hydroxyphenobarbital; Phenobarbital O-Glucuronide; Ornithine; phenylacetate; Lead; p-Cresol; L-phenylalanine; Protoheme; p-hydroxyphenylpropionic acid; 3-(3-Hydroxyphenyl)Propionate Glucuronide; Phenacetin Glucuronide; hydrogenphosphate; Pimelate; (R)-Pantothenate; Propionate; Diphosphate; Phenylpropanoate; L-proline; Probenecid; Probenecid Acyl Beta-D-Glucuronide; Prontosil; Prontosil Glucuronide; Propranolol; Propranolol Glucuronide; Paroxetine Mi; Paroxetine Mii; Paroxetine Mii Glucuronide; Paroxetine Mi Glucuronide; Putrescine; pitavastatin; pitavastatin-glucuronide; pravastatin; pravastatin glucuronide; Pyridoxamine; Pyridoxal; Pyridoxine; Ubiquinone-8; R406; Lactam N-Glucuronide Of R406; R529; Glucuronide R529; R788 (Fostamatinib); Regorafenib; regorafenib-N-ß-glucuronide; Repaglinide; Repaglinide Acyl-Beta-D-Glucuronide; D-ribose.

Boundary reactions, extracellular space, both ways: Riboflavin; SKF 104557 (N-Despropyl Ropinirole); SKF 104557 Carbamyl Glucuronide; SKF 96990; SKF 96990 Glucuronide; Hydroxy Ropinirole; SKF 89124 Glucuronide; rosuvastatin; rosuvastatin-glucuronide; Salicin; Sb-611855 (Intermediate Of M3); Sb_Y (Intermediate Of M4); D-glucitol; SCH 488128; SCH 57871; SCH 57871 Glucuronide; selenate; selenite; D-serine; L-serine; Nw 1689 (N-Dealkylated Safinamide); Nw 1689 Acyl Glucuronide; Sulfathiazole; Sulfathiazole Glucuronide; Siroheme; simvastatin-acyl-glucuronide; 2-Sulfamoylacetylphenol; 2-Sulfamoylacetylphenol Glucuronide; simvastatin dihydroxy acid form; SN-38; SN38 glucuronide; sulfate; Spermidine; Sulfinpyrazone; Sulfinpyrazone Glucuronide; Sulfinpyrazone Sulfone; Sulfinpyrazone Sulfone Glucuronide; Sitagliptin; Sitagliptin M3 (Ether Glucuronide Conjugate Of A Hydroxylated Derivative); Sitagliptin M4 (N-Carbomyl Glucuronide Conjugate); Succinate; Sucrose; sulfoacetate; D-Tagaturonate; N-(2-Methyl-3-Chlorophenyl)-Anthranilic Acid; Taurine; Troglitazone; Troglitazone Glucuronide; 5,6,7,8-Tetrahydrofolate; Thiamin; L-threonine; thiomethyl-sulphoxide-conjugate-acetaminophen; Thymidine; Tolfenamic Acid; Tolfenamic Acid 1A; Tolfenamic Acid 1B; Tolfenamic Acid 1X; Tolfenamic Acid 2; Tolfenamic Acid 2A; Tolfenamic Acid 3; Tolfenamic Acid 4; N-(2-Hydroxymethyl-3-Chlorophenyl)-Anthranilic Acid; N-(2-Hydroxymethyl-3-Chloro-4-Hydroxyphenyl)-Anthranilic Acid; N-(2-Formyl-3-Chlorophenyl) Anthranilic Acid; N-(2-Methyl-3- Chloro-4-Hydroxyphenyl)-Anthranilic Acid; Tolfenamic Acid M4A; N-(2-Methyl-3-Chloro-5-Hydroxyphenyl)-Anthranilic Acid; Tolfenamic Acid M5A; Tolfenamic Acid M5B; N-(2-Carboxy-3-Chlorophenyl)-Anthranilic Acid; N-(2-Methyl-3-Chloro-4-Metoxyphenyl)-Anthranilic Acid; Telmisartan; Telmisartan Glucuronide; trimethylamine; thiomethyl-conjugate-acetaminophen; Trimethylamine N-oxide; Tolcapone; Tolcapone N-Acetyl Amino Metabolite; Tolcapone N-Acetyl Amino Glucuronide; Tolcapone Amine Derivative; Tolcapone Amine Glucuronide; Tolcapone 3-Beta-D-Glucuronide; Tempol 1-O-Glucuronide And 4-O-Glucoside; Tempol 4-O-Glucoside; Tempol 4-O-Glucuronide; Tempol Hydroxylamine; Trehalose; L-tryptophan; thiomethyl-sulphoxide-acetaminophen-glucuronide; thiosulfate(2-); tetradecanoate (n-C14:0); L-tyrosine; uracil; Uridine; L-valine; Xanthine; aldehydo-D-xylose; Zinc.

Genes: ECO2687_RS17980, ECO2687_RS11060, ECO2687_RS06505, ECO2687_RS10505, ECO2687_RS14725, ECO2687_RS01500, ECO2687_RS02575, ECO2687_RS11075, ECO2687_RS22630, ECO2687_RS14795, ECO2687_RS09890, ECO2687_RS18840, ECO2687_RS05205, ECO2687_RS11065, ECO2687_RS09190, ECO2687_RS14575, ECO2687_RS21530, ECO2687_RS13350, ECO2687_RS21535, ECO2687_RS13465, ECO2687_RS13175, ECO2687_RS13440, ECO2687_RS13415, ECO2687_RS13550, ECO2687_RS13515, ECO2687_RS17515, ECO2687_RS16395, ECO2687_RS19420, ECO2687_RS11055, ECO2687_RS13385, ECO2687_RS0123525, ECO2687_RS13500, ECO2687_RS13410, ECO2687_RS13450, ECO2687_RS17005, ECO2687_RS08465, ECO2687_RS21525, ECO2687_RS13805, ECO2687_RS23395, ECO2687_RS13505, ECO2687_RS06050, ECO2687_RS13345, ECO2687_RS13490, ECO2687_RS07525, ECO2687_RS11965, ECO2687_RS13455, ECO2687_RS13430, ECO2687_RS13995, ECO2687_RS13445, ECO2687_RS14580, ECO2687_RS02625, ECO2687_RS07520, ECO2687_RS09885, ECO2687_RS09605, ECO2687_RS09610, ECO2687_RS09600, ECO2687_RS14100, ECO2687_RS13380, ECO2687_RS13435, ECO2687_RS11960, ECO2687_RS13425, ECO2687_RS18025, ECO2687_RS08215, ECO2687_RS11600, ECO2687_RS21545, ECO2687_RS20735, ECO2687_RS22705, ECO2687_RS22610, ECO2687_RS13475, ECO2687_RS13390, ECO2687_RS13400, ECO2687_RS08460, ECO2687_RS03505, ECO2687_RS13480, ECO2687_RS15460, ECO2687_RS08830, ECO2687_RS22130, ECO2687_RS11595, ECO2687_RS08470, ECO2687_RS20785, ECO2687_RS17020, ECO2687_RS03685, ECO2687_RS13405, ECO2687_RS13420, ECO2687_RS05195, ECO2687_RS14000, ECO2687_RS21540, ECO2687_RS13800, ECO2687_RS13470, ECO2687_RS13460, ECO2687_RS13495, ECO2687_RS13395, ECO2687_RS14080, ECO2687_RS09590, ECO2687_RS18380, ECO2687_RS14570, ECO2687_RS13510, ECO2687_RS09595, ECO2687_RS17210, ECO2687_RS11050, ECO2687_RS14625, ECO2687_RS17015

Subsystem: Exchange/demand reaction